ModelinRefCondition_pram_c (bgoli/cbmpy-dev): Alternate Carbon Metabolism
Organism: an organism or community that the file does not name
19 reactions.
The model file names no subsystems; reactions are grouped by the subsystem or pathway that their identifiers have in BiGG, VMH, KEGG or MetaCyc, so a group may be only a fragment of its pathway.

- alpha-D-Galactose 1-phosphate + UDPglucose <-> UDPgalactose + D-Glucose 1-phosphate in the cytosol. UDPglucose--hexose-1-phosphate uridylyltransferase (EC 2.7.7.12), no gene assigned.
- D-Glucose 1-phosphate <-> D-Glucose 6-phosphate in the cytosol. phosphoglucomutase (EC 5.4.2.2, 5.4.2.5, 5.4.2.8), no gene assigned.
- UDPglucose <-> UDPgalactose in the cytosol. UDPglucose 4-epimerase (EC 5.1.3.2), no gene assigned.
- H+ + NADH + L-Lactaldehyde <-> NAD+ + (S)-Propane-1,2-diol in the cytosol. lacaldehyde reductase (S-propane-1,2-diol forming) (EC 1.1.1.77), no gene assigned.
- ATP + D-Fructose -> ADP + H+ + D-Fructose 6-phosphate in the cytosol. D-fructokinase // D-fructose(D-mannose)kinase // fructokinase // fructokinase (phosphorylating) (EC 2.7.1.1, 2.7.1.4), no gene assigned.
- D-Mannose 6-phosphate <-> D-Fructose 6-phosphate in the cytosol. mannose-6-phosphate isomerase (EC 5.3.1.8), no gene assigned.
- alpha-D-Ribose 1-phosphate <-> alpha-D-Ribose 5-phosphate in the cytosol. phosphopentomutase (EC 5.4.2, 5.4.2.2, 5.4.2.7), no gene assigned.
- H2O + 2-Phosphoglycolate -> Phosphate + Glycolate in the cytosol. Phosphoglycolate phosphatase (EC 3.1.3.18), no gene assigned.
- D-Mannose 1-phosphate <-> D-Mannose 6-phosphate in the cytosol. phosphomannomutase (EC 5.4.2.8), no gene assigned.
- ATP + Deoxyribose -> ADP + H+ + 2-Deoxy-D-ribose 5-phosphate in the cytosol. Deoxyribokinase (EC 2.7.1.15), no gene assigned.
- 2-Deoxy-D-ribose 5-phosphate -> Acetaldehyde + Glyceraldehyde 3-phosphate in the cytosol. deoxyribose-phosphate aldolase (EC 4.1.2.4), no gene assigned.
- H+ + NADH + D-Glyceraldehyde <-> NAD+ + Glycerol in the cytosol. alcohol dehydrogenase (glycerol) (EC 1.1.1.21, 1.1.1.72), no gene assigned.
- NAD+ + Glycerol -> H+ + NADH + Dihydroxyacetone in the cytosol. Glycerol dehydrogenase (EC 1.1.1.6), no gene assigned.
- ATP + Glycerol -> ADP + H+ + Glycerol 3-phosphate in the cytosol. glycerol kinase (EC 2.7.1.30), no gene assigned.
- NAD+ + Glycerol 3-phosphate <-> H+ + NADH + Dihydroxyacetone phosphate in the cytosol. glycerol-3-phosphate dehydrogenase (NAD) (EC 1.1.1.94), no gene assigned.
- ATP + D-Tagatose 6-phosphate -> ADP + H+ + D-Tagatose 1,6-biphosphate in the cytosol. Phosphofructokinase (2) (EC 2.7.1.11, 2.7.1.144, 2.7.1.56), no gene assigned.
- H2O + Cytidine -> Cytosine + D-Ribose in the cytosol. Cytidine hydrolase (EC 3.2.2.3, 3.2.2.8), no gene assigned.
- ATP + D-Ribose -> ADP + H+ + alpha-D-Ribose 5-phosphate in the cytosol. ribokinase (EC 2.7.1.15), no gene assigned.
- H+ + NADH + 2-Hydroxy-3-oxopropanoate <-> NAD+ + (R)-Glycerate in the cytosol. tartronate semialdehyde reductase (EC 1.1.1, 1.1.1.60), no gene assigned.